Pyruvate metabolism in an organism or community that the file does not name
Subsystem of AAA027J17 (celawson87/reverseEcology), a genome-scale metabolic model of an organism or community that the file does not name. It holds 6 reactions and 7 genes.
The model file names no subsystems; reactions are grouped by the subsystem or pathway that their identifiers have in BiGG, VMH, KEGG or MetaCyc, so a group may be only a fragment of its pathway.

reaction | equation | compartment | EC | gene rule | PMID
rxn01053_c: (S)-lactaldehyde:NAD+ oxidoreductase | L-Lactaldehyde ⇌ L-Lactate | cytosol | 1.2.1.-, 1.2.1.21, 1.2.1.22 | AAA027J17_CDS_1184 | -
rxn00145_c: (S)-Lactate:ferricytochrome-c 2-oxidoreductase | L-Lactate ⇌ Pyruvate | cytosol | 1.1.2.3 | AAA027J17_CDS_1728 or AAA027J17_CDS_1711 | -
rxn00151_c: ATP:pyruvate,orthophosphate phosphotransferase | Pyruvate ⇌ Phosphoenolpyruvate | cytosol | 2.7.9.1 | AAA027J17_CDS_1424 | -
rxn00251_c: Orthophosphate:oxaloacetate carboxyl-lyase (phosphorylating) | Oxaloacetate ⇌ Phosphoenolpyruvate | cytosol | 4.1.1.31 | AAA027J17_CDS_1425 | -
rxn01274_c: S-(2-Hydroxyacyl)glutathione hydrolase | (R)-S-Lactoylglutathione → GSH + D-Lactate | cytosol | 3.1.2.6 | AAA027J17_CDS_1149 | -
rxn00161_c: (S)-Malate:NADP+ oxidoreductase(oxaloacetate-decarboxylating) | L-Malate → Pyruvate | cytosol | 1.1.1.40 | AAA027J17_CDS_1484 | -